A KEGG organism pathway
Organism: Bacillus thuringiensis YBT-1518 (Prokaryotes > Bacteria > Bacilli > Bacillus) (part 8 of 8)
Projected from a reference pathway through KEGG orthologs, so not all of it need apply to this organism.

Further reactions:
  L-Asparagine <=> L-Aspartate. ATP + L-Aspartate + Ammonia <=> AMP + Diphosphate + L-Asparagine (R00483, EC 6.3.1.1). Catalysed by aspartate--ammonia ligase: YBT1518_10120.
  L-Asparagine <=> L-Aspartate. L-Asparagine + H2O <=> L-Aspartate + Ammonia (R00485, EC 3.5.1.1). Catalysed by L-asparaginase: YBT1518_08500.
  Formamide <=> Ammonia. Formamide + H2O <=> Formate + Ammonia (R00524, EC 3.5.1.49). Catalysed by formamidase: amiF (YBT1518_21865).
  L-Asparagine <=> L-Aspartate. ATP + L-Aspartate + L-Glutamine + H2O <=> AMP + Diphosphate + L-Asparagine + L-Glutamate (R00578, EC 6.3.5.4). Catalysed by asparagine synthase (glutamine-hydrolysing): YBT1518_06820, YBT1518_09840, YBT1518_12255.
  ITP <=> IDP. ITP + H2O <=> IDP + Orthophosphate (R00719, EC 3.6.1.73). Catalysed by inosine/xanthosine triphosphatase: YBT1518_26020.
  ITP <=> IMP. ITP + H2O <=> IMP + Diphosphate (R00720, EC 3.6.1.66). Catalysed by XTP/dITP diphosphohydrolase: YBT1518_24870.
  ITP <=> IDP. ATP + IDP <=> ADP + ITP (R00722, EC 2.7.4.6). Catalysed by nucleoside-diphosphate kinase: ndk.
  Ethanol <=> Acetaldehyde. Ethanol + NAD+ <=> Acetaldehyde + NADH + H+ (R00754, EC 1.1.1.1). Catalysed by alcohol dehydrogenase: YBT1518_14255, YBT1518_19075; S-(hydroxymethyl)glutathione dehydrogenase / alcohol dehydrogenase: YBT1518_16995; acetaldehyde dehydrogenase / alcohol dehydrogenase: YBT1518_24310; alcohol dehydrogenase, propanol-preferring: YBT1518_12335.
  D-Ribose <=> D-Ribose 5-phosphate. ATP + D-Ribose <=> ADP + D-Ribose 5-phosphate (R01051, EC 2.7.1.15). Catalysed by ribokinase: YBT1518_03505.
  ADP-ribose <=> D-Ribose 5-phosphate. ADP-ribose + H2O <=> AMP + D-Ribose 5-phosphate (R01054, EC 3.6.1.13, 3.6.1.-). Catalysed by ADP-ribose diphosphatase: YBT1518_22665.
  Butanal <=> Butanoyl-CoA. Butanal + CoA + NAD+ <=> Butanoyl-CoA + NADH + H+ (R01172, EC 1.2.1.10). Catalysed by acetaldehyde dehydrogenase / alcohol dehydrogenase: YBT1518_24310.
  Butanoylphosphate <=> Butanoyl-CoA. Butanoyl-CoA + Orthophosphate <=> CoA + Butanoylphosphate (R01174, EC 2.3.1.19). Catalysed by phosphate butyryltransferase: YBT1518_23020.
  O-Acetyl-L-homoserine <=> L-Homocysteine. O-Acetyl-L-homoserine + Hydrogen sulfide <=> L-Homocysteine + Acetate (R01287, EC 2.5.1.49). Catalysed by O-acetylhomoserine (thiol)-lyase: YBT1518_30390.
  2-Oxosuccinamate <=> Oxaloacetate. 2-Oxosuccinamate + H2O <=> Oxaloacetate + Ammonia (R00348, EC 3.5.1.3). Catalysed by omega-amidase: YBT1518_22350.
  Acyl-[acyl-carrier protein] <=> trans-2,3-Dehydroacyl-[acyl-carrier protein]. Acyl-[acyl-carrier protein] + NADP+ <=> trans-2,3-Dehydroacyl-[acyl-carrier protein] + NADPH + H+ (R01404, EC 1.3.1.10). Catalysed by enoyl-[acyl-carrier protein] reductase I: YBT1518_07140.
  Cob(I)alamin <=> Cobamide coenzyme. ATP + Cob(I)alamin <=> Triphosphate + Cobamide coenzyme (R01492, EC 2.5.1.17). Catalysed by cob(I)alamin adenosyltransferase: YBT1518_08415.
  Deoxycytidine <=> dCMP. dCMP + H2O <=> Deoxycytidine + Orthophosphate (R01664, EC 3.1.3.5). Catalysed by 5'-nucleotidase: YBT1518_22695, YBT1518_27665; 5'-nucleotidase / UDP-sugar diphosphatase: YBT1518_17050.
  Deoxycytidine <=> dCMP. ATP + Deoxycytidine <=> ADP + dCMP (R01666, EC 2.7.1.74). Catalysed by deoxyadenosine/deoxycytidine kinase: YBT1518_00070.
  Butanoylphosphate <=> Butanoic acid. ATP + Butanoic acid <=> ADP + Butanoylphosphate (R01688, EC 2.7.2.7). Catalysed by butyrate kinase: YBT1518_23010.
  Butanoic acid <=> Butanoyl-CoA. Butanoyl-CoA + Acetate <=> Butanoic acid + Acetyl-CoA (R01179, EC 2.8.3.8). Catalysed by acetate CoA/acetoacetate CoA-transferase alpha subunit: YBT1518_12465; acetate CoA/acetoacetate CoA-transferase beta subunit: YBT1518_12470.
  (R)-S-Lactoylglutathione <=> (R)-Lactate. (R)-S-Lactoylglutathione + H2O <=> Glutathione + (R)-Lactate (R01736, EC 3.1.2.6). Catalysed by hydroxyacylglutathione hydrolase: YBT1518_23525.
  2-Keto-D-gluconic acid <=> D-Gluconic acid. D-Gluconic acid + NADP+ <=> 2-Keto-D-gluconic acid + NADPH + H+ (R01739, EC 1.1.1.215). Catalysed by glyoxylate/hydroxypyruvate/2-ketogluconate reductase: YBT1518_27015.
  O-Acetyl-L-homoserine <=> L-Homoserine. Acetyl-CoA + L-Homoserine <=> CoA + O-Acetyl-L-homoserine (R01776, EC 2.3.1.31). Catalysed by homoserine O-acetyltransferase/O-succinyltransferase: YBT1518_26200; homoserine O-succinyltransferase/O-acetyltransferase: YBT1518_30385.
  O-Acetyl-L-homoserine <=> L-Homocysteine. O-Acetyl-L-homoserine + Thiosulfate + Thioredoxin + H+ <=> L-Homocysteine + Sulfite + Thioredoxin disulfide + Acetate (R02026). Catalysed by cystathionine gamma-synthase: YBT1518_23500; O-acetylhomoserine (thiol)-lyase: YBT1518_30390.
  Imidazole-4-acetaldehyde <=> Imidazole-4-acetate. Imidazole-4-acetaldehyde + NAD+ + H2O <=> Imidazole-4-acetate + NADH + H+ (R04065, EC 1.2.1.3). Catalysed by aldehyde dehydrogenase (NAD+): YBT1518_07440, YBT1518_15615, YBT1518_19495.
  N-Methylhistamine <=> Methylimidazole acetaldehyde. N-Methylhistamine + H2O + Oxygen <=> Methylimidazole acetaldehyde + Ammonia + Hydrogen peroxide (R04674, EC 1.4.3.4). Catalysed by monoamine oxidase: YBT1518_10725, YBT1518_11220.
  (S)-Lactaldehyde <=> Methylglyoxal. (S)-Lactaldehyde + NADP+ <=> Methylglyoxal + NADPH + H+ (R02260, EC 1.1.1.283). Catalysed by methylglyoxal/glyoxal reductase: YBT1518_00935, YBT1518_22680, YBT1518_28135.
  Nicotinamide-beta-riboside <=> Nicotinamide. Nicotinamide-beta-riboside + Orthophosphate <=> Nicotinamide + alpha-D-Ribose 1-phosphate (R02294, EC 2.4.2.1). Catalysed by purine-nucleoside phosphorylase: YBT1518_22625; purine-nucleoside phosphorylase: deoD.
  Nicotinamide-beta-riboside <=> Nicotinamide D-ribonucleotide. Nicotinamide D-ribonucleotide + H2O <=> Nicotinamide-beta-riboside + Orthophosphate (R02323, EC 3.1.3.5). Catalysed by 5'-nucleotidase: YBT1518_22695, YBT1518_27665; 5'-nucleotidase / UDP-sugar diphosphatase: YBT1518_17050.
  Nicotinamide D-ribonucleotide <=> NAD+. ATP + Nicotinamide D-ribonucleotide <=> Diphosphate + NAD+ (R00137, EC 2.7.7.18). Catalysed by nicotinate-nucleotide adenylyltransferase: nadD.
  Deoxycytidine <=> Deoxyuridine. Deoxycytidine + H2O <=> Deoxyuridine + Ammonia (R02485, EC 3.5.4.5). Catalysed by cytidine deaminase: YBT1518_10575, YBT1518_23945.
  Deoxyuridine <=> dUMP. ATP + Deoxyuridine <=> ADP + dUMP (R02099, EC 2.7.1.21). Catalysed by thymidine kinase: YBT1518_29985.
  Deoxyuridine <=> dUMP. dUMP + H2O <=> Deoxyuridine + Orthophosphate (R02102, EC 3.1.3.5). Catalysed by 5'-nucleotidase: YBT1518_22695, YBT1518_27665; 5'-nucleotidase / UDP-sugar diphosphatase: YBT1518_17050.
  Deoxyuridine <=> Uracil. Deoxyuridine + Orthophosphate <=> Uracil + 2-Deoxy-D-ribose 1-phosphate (R02484, EC 2.4.2.2, 2.4.2.1). Catalysed by pyrimidine-nucleoside phosphorylase: YBT1518_10570, YBT1518_22620; purine-nucleoside phosphorylase: YBT1518_22625; purine-nucleoside phosphorylase: deoD.
  (R)-S-Lactoylglutathione <=> Methylglyoxal. (R)-S-Lactoylglutathione <=> Glutathione + Methylglyoxal (R02530, EC 4.4.1.5). Catalysed by lactoylglutathione lyase: YBT1518_11655, YBT1518_16535, YBT1518_17375, YBT1518_18105, YBT1518_29360.
  beta-D-Fructose 6-phosphate <=> alpha-D-Glucose 6-phosphate. alpha-D-Glucose 6-phosphate <=> beta-D-Fructose 6-phosphate (R02740, EC 5.3.1.9). Catalysed by glucose-6-phosphate isomerase: pgi.
  2-Deoxy-D-ribose 1-phosphate <=> 2-Deoxy-D-ribose 5-phosphate (R02749, EC 5.4.2.7). Catalysed by phosphopentomutase: YBT1518_22630.
  2-Deoxy-D-ribose 5-phosphate <=> D-Glyceraldehyde 3-phosphate. 2-Deoxy-D-ribose 5-phosphate <=> D-Glyceraldehyde 3-phosphate + Acetaldehyde (R01066, EC 4.1.2.4). Catalysed by deoxyribose-phosphate aldolase: YBT1518_10560.
  2-Deoxy-D-ribose 5-phosphate <=> Deoxyribose. 2-Deoxy-D-ribose 5-phosphate + ADP <=> Deoxyribose + ATP (R02750, EC 2.7.1.15). Catalysed by ribokinase: YBT1518_03505.
  3-Oxoacyl-[acyl-carrier protein] <=> (3R)-3-Hydroxyacyl-[acyl-carrier protein]. (3R)-3-Hydroxyacyl-[acyl-carrier protein] + NADP+ <=> 3-Oxoacyl-[acyl-carrier protein] + NADPH + H+ (R02767, EC 1.1.1.100). Catalysed by 3-oxoacyl-[acyl-carrier protein] reductase: YBT1518_00810, YBT1518_17355, YBT1518_18035, YBT1518_18335, fabG.
  (3R)-3-Hydroxyacyl-[acyl-carrier protein] <=> trans-2,3-Dehydroacyl-[acyl-carrier protein]. (3R)-3-Hydroxyacyl-[acyl-carrier protein] <=> trans-2,3-Dehydroacyl-[acyl-carrier protein] + H2O (R10208, EC 4.2.1.59). Catalysed by 3-hydroxyacyl-[acyl-carrier-protein] dehydratase: YBT1518_15985, fabZ.
  UDP-N-acetylmuramoyl-L-alanine <=> UDP-N-acetylmuramoyl-L-alanyl-D-glutamate. ATP + UDP-N-acetylmuramoyl-L-alanine + D-Glutamate <=> ADP + Orthophosphate + UDP-N-acetylmuramoyl-L-alanyl-D-glutamate (R02783, EC 6.3.2.9). Catalysed by UDP-N-acetylmuramoylalanine--D-glutamate ligase: murD (YBT1518_21440).
  UDP-N-acetylmuramoyl-L-alanyl-gamma-D-glutamyl-L-lysine <=> UDPMurNAc(oyl-L-Ala-D-gamma-Glu-L-Lys-D-Ala-D-Ala). ATP + UDP-N-acetylmuramoyl-L-alanyl-gamma-D-glutamyl-L-lysine + D-Alanyl-D-alanine <=> ADP + Orthophosphate + UDPMurNAc(oyl-L-Ala-D-gamma-Glu-L-Lys-D-Ala-D-Ala) (R04573, EC 6.3.2.10). Catalysed by UDP-N-acetylmuramoyl-tripeptide--D-alanyl-D-alanine ligase: YBT1518_01160, YBT1518_11970.
  UDPMurNAc(oyl-L-Ala-D-gamma-Glu-L-Lys-D-Ala-D-Ala) <=> MurAc(oyl-L-Ala-D-gamma-Glu-L-Lys-D-Ala-D-Ala)-diphospho-undecaprenol. UDPMurNAc(oyl-L-Ala-D-gamma-Glu-L-Lys-D-Ala-D-Ala) + di-trans,poly-cis-Undecaprenyl phosphate <=> UMP + MurAc(oyl-L-Ala-D-gamma-Glu-L-Lys-D-Ala-D-Ala)-diphospho-undecaprenol (R05629, EC 2.7.8.13). Catalysed by phospho-N-acetylmuramoyl-pentapeptide-transferase: mraY.
  MurAc(oyl-L-Ala-D-gamma-Glu-L-Lys-D-Ala-D-Ala)-diphospho-undecaprenol <=> Undecaprenyl-diphospho-N-acetylmuramoyl-(N-acetylglucosamine)-L-alanyl-gamma-D-glutamyl-L-lysyl-D-alanyl-D-alanine. MurAc(oyl-L-Ala-D-gamma-Glu-L-Lys-D-Ala-D-Ala)-diphospho-undecaprenol + UDP-N-acetyl-alpha-D-glucosamine <=> Undecaprenyl-diphospho-N-acetylmuramoyl-(N-acetylglucosamine)-L-alanyl-gamma-D-glutamyl-L-lysyl-D-alanyl-D-alanine + UDP (R05662, EC 2.4.1.227). Catalysed by UDP-N-acetylglucosamine--N-acetylmuramyl-(pentapeptide) pyrophosphoryl-undecaprenol N-acetylglucosamine transferase: YBT1518_20555, murG, YBT1518_23470.
  XTP <=> Xanthosine 5'-phosphate. XTP + H2O <=> Xanthosine 5'-phosphate + Diphosphate (R02720, EC 3.6.1.66). Catalysed by XTP/dITP diphosphohydrolase: YBT1518_24870.
  5-Hydroxyindoleacetaldehyde <=> Serotonin. Serotonin + H2O + Oxygen <=> 5-Hydroxyindoleacetaldehyde + Ammonia + Hydrogen peroxide (R02908, EC 1.4.3.4). Catalysed by monoamine oxidase: YBT1518_10725, YBT1518_11220.
  Pantetheine <=> Pantetheine 4'-phosphate. ATP + Pantetheine <=> ADP + Pantetheine 4'-phosphate (R02971, EC 2.7.1.33). Catalysed by type III pantothenate kinase: YBT1518_00305; type II pantothenate kinase: YBT1518_15990.
  3-Mercaptolactate <=> Mercaptopyruvate. 3-Mercaptolactate + NAD+ <=> Mercaptopyruvate + NADH + H+ (R03104, EC 1.1.1.27). Catalysed by L-lactate dehydrogenase: ldh.
  UDP-N-acetylmuramoyl-L-alanine <=> UDP-N-acetylmuramate. ATP + UDP-N-acetylmuramate + L-Alanine <=> ADP + Orthophosphate + UDP-N-acetylmuramoyl-L-alanine (R03193, EC 6.3.2.8). Catalysed by UDP-N-acetylmuramate--alanine ligase: murC (YBT1518_25980).
  O-Acetyl-L-homoserine <=> L-Cystathionine. O-Acetyl-L-homoserine + L-Cysteine <=> L-Cystathionine + Acetate (R03217, EC 2.5.1.48). Catalysed by cystathionine gamma-synthase: YBT1518_23500.
  4-Trimethylammoniobutanal <=> 4-Trimethylammoniobutanoate. 4-Trimethylammoniobutanal + NAD+ + H2O <=> 4-Trimethylammoniobutanoate + NADH + H+ (R03283, EC 1.2.1.3). Catalysed by aldehyde dehydrogenase (NAD+): YBT1518_07440, YBT1518_15615, YBT1518_19495.
  3-Hydroxyphenylacetate <=> 3,4-Dihydroxyphenylacetate. 3-Hydroxyphenylacetate + Oxygen + NADH + H+ <=> 3,4-Dihydroxyphenylacetate + NAD+ + H2O (R03299, EC 1.14.14.9). Catalysed by 4-hydroxyphenylacetate 3-monooxygenase: YBT1518_14245.
  2-Carboxy-2,5-dihydro-5-oxofuran-2-acetate <=> 2-Oxo-2,3-dihydrofuran-5-acetate. 2-Carboxy-2,5-dihydro-5-oxofuran-2-acetate <=> 2-Oxo-2,3-dihydrofuran-5-acetate + CO2 (R03470, EC 4.1.1.44). Catalysed by 4-carboxymuconolactone decarboxylase: YBT1518_10780.
  2',3'-Cyclic AMP <=> 3'-AMP. 2',3'-Cyclic AMP + H2O <=> 3'-AMP (R03537, EC 3.1.4.16). Catalysed by 2',3'-cyclic-nucleotide 2'-phosphodiesterase / 3'-nucleotidase: YBT1518_15090, YBT1518_20295, YBT1518_22805; 2',3'-cyclic-nucleotide 2'-phosphodiesterase: YBT1518_20740.
  3'-AMP <=> Adenosine. 3'-AMP + H2O <=> Adenosine + Orthophosphate (R01562, EC 3.1.3.6). Catalysed by 2',3'-cyclic-nucleotide 2'-phosphodiesterase / 3'-nucleotidase: YBT1518_15090, YBT1518_20295, YBT1518_22805.
  2',3'-Cyclic UMP <=> 3'-UMP. 2',3'-Cyclic UMP + H2O <=> 3'-UMP (R03538, EC 3.1.4.16). Catalysed by 2',3'-cyclic-nucleotide 2'-phosphodiesterase / 3'-nucleotidase: YBT1518_15090, YBT1518_20295, YBT1518_22805; 2',3'-cyclic-nucleotide 2'-phosphodiesterase: YBT1518_20740.
  3'-UMP <=> Uridine. 3'-UMP + H2O <=> Uridine + Orthophosphate (R01877, EC 3.1.3.6). Catalysed by 2',3'-cyclic-nucleotide 2'-phosphodiesterase / 3'-nucleotidase: YBT1518_15090, YBT1518_20295, YBT1518_22805.
  Carbamate <=> Carbamoyl phosphate. ATP + Carbamate <=> ADP + Carbamoyl phosphate (R01395, EC 6.3.5.5). Catalysed by carbamoyl-phosphate synthase large subunit: carB; carbamoyl-phosphate synthase small subunit: YBT1518_21310.
  D-Allose 6-phosphate <=> D-Allulose 6-phosphate (R09030, EC 5.3.1.6). Catalysed by ribose 5-phosphate isomerase B: YBT1518_29920.
  L-Selenocysteine <=> L-Alanine + Hydrogen selenide. L-Selenocysteine + Reduced acceptor <=> Hydrogen selenide + L-Alanine + Acceptor (R03599, EC 4.4.1.16). Catalysed by cysteine desulfurase / selenocysteine lyase: YBT1518_27680.
  Selenophosphoric acid <=> L-Selenocysteinyl-tRNA(Sec). L-Seryl-tRNA(Sec) + Selenophosphoric acid <=> L-Selenocysteinyl-tRNA(Sec) + Orthophosphate (R08219, EC 2.9.1.1). Catalysed by L-seryl-tRNA(Ser) seleniumtransferase: YBT1518_26830.
  Aminoacetone <=> Methylglyoxal. Aminoacetone + H2O + Oxygen <=> Methylglyoxal + Ammonia + Hydrogen peroxide (R02529, EC 1.4.3.4). Catalysed by monoamine oxidase: YBT1518_10725, YBT1518_11220.
  Phylloquinone <=> Phylloquinol. Phylloquinone + NADH + H+ <=> Phylloquinol + NAD+ (R03816, EC 1.6.5.2). Catalysed by NAD(P)H dehydrogenase (quinone): YBT1518_17890, YBT1518_27565.
  Glutaminyl-tRNA <=> L-Glutamyl-tRNA(Gln). Glutaminyl-tRNA + L-Glutamate + Orthophosphate + ADP <=> L-Glutamyl-tRNA(Gln) + L-Glutamine + ATP + H2O (R03905, EC 6.3.5.7). Catalysed by aspartyl-tRNA(Asn)/glutamyl-tRNA(Gln) amidotransferase subunit A: gatA (YBT1518_01775); aspartyl-tRNA(Asn)/glutamyl-tRNA(Gln) amidotransferase subunit B: gatB (YBT1518_01780); aspartyl-tRNA(Asn)/glutamyl-tRNA(Gln) amidotransferase subunit C: gatC (YBT1518_01770).
  L-Glutamyl-tRNA(Gln) <=> L-Glutamate. ATP + L-Glutamate + tRNA(Gln) <=> AMP + Diphosphate + L-Glutamyl-tRNA(Gln) (R03651, EC 6.1.1.24). Catalysed by nondiscriminating glutamyl-tRNA synthetase: gltX.
  2',3'-Cyclic CMP <=> 3'-CMP. 2',3'-Cyclic CMP + H2O <=> 3'-CMP (R03929, EC 3.1.4.16). Catalysed by 2',3'-cyclic-nucleotide 2'-phosphodiesterase / 3'-nucleotidase: YBT1518_15090, YBT1518_20295, YBT1518_22805; 2',3'-cyclic-nucleotide 2'-phosphodiesterase: YBT1518_20740.
  3'-CMP <=> Cytidine. 3'-CMP + H2O <=> Cytidine + Orthophosphate (R02370, EC 3.1.3.6). Catalysed by 2',3'-cyclic-nucleotide 2'-phosphodiesterase / 3'-nucleotidase: YBT1518_15090, YBT1518_20295, YBT1518_22805.
  2-Aminoethylphosphonate <=> Phosphonoacetaldehyde. 2-Aminoethylphosphonate + Pyruvate <=> Phosphonoacetaldehyde + L-Alanine (R04152, EC 2.6.1.37). Catalysed by 2-aminoethylphosphonate-pyruvate transaminase: YBT1518_07645.
  2-Methylbut-2-enoyl-CoA <=> (S)-2-Methylbutanoyl-CoA. (S)-2-Methylbutanoyl-CoA + Acceptor <=> 2-Methylbut-2-enoyl-CoA + Reduced acceptor (R03172, EC 1.3.8.1). Catalysed by butyryl-CoA dehydrogenase: YBT1518_30045.
  O-1-Alk-1-enyl-2-acyl-sn-glycero-3-phosphoethanolamine <=> 1-Alkenyl-2-acylglycerol. O-1-Alk-1-enyl-2-acyl-sn-glycero-3-phosphoethanolamine + H2O <=> 1-Alkenyl-2-acylglycerol + Ethanolamine phosphate (R07381, EC 3.1.4.3). Catalysed by phospholipase C: YBT1518_04135.
  5-Hydroxyindoleacetaldehyde <=> 5-Hydroxyindoleacetate. 5-Hydroxyindoleacetaldehyde + NAD+ + H2O <=> 5-Hydroxyindoleacetate + H+ + NADH (R04903, EC 1.2.1.3). Catalysed by aldehyde dehydrogenase (NAD+): YBT1518_07440, YBT1518_15615, YBT1518_19495.
  5-Hydroxykynurenamine <=> 4,6-Dihydroxyquinoline. 5-Hydroxykynurenamine + H2O + Oxygen <=> 4,6-Dihydroxyquinoline + Ammonia + Hydrogen peroxide + H2O (R04908, EC 1.4.3.4). Catalysed by monoamine oxidase: YBT1518_10725, YBT1518_11220.
  L-Selenocysteine <=> L-Selenocystathionine. O-Phosphorylhomoserine + L-Selenocysteine <=> L-Selenocystathionine + Orthophosphate (R04944, EC 2.5.1.48). Catalysed by cystathionine gamma-synthase: YBT1518_23500.
  L-Selenocystathionine <=> Selenohomocysteine. L-Selenocystathionine + H2O <=> Selenohomocysteine + Ammonia + Pyruvate (R04941, EC 4.4.1.13). Catalysed by cysteine-S-conjugate beta-lyase: YBT1518_23505; cysteine-S-conjugate beta-lyase: YBT1518_27030.
  Selenohomocysteine <=> L-Selenomethionine. Selenohomocysteine + 5-Methyltetrahydropteroyltri-L-glutamate <=> L-Selenomethionine + Tetrahydropteroyltri-L-glutamate (R09365, EC 2.1.1.13, 2.1.1.14). Catalysed by 5-methyltetrahydrofolate--homocysteine methyltransferase: YBT1518_23490; 5-methyltetrahydropteroyltriglutamate--homocysteine methyltransferase: YBT1518_22190; methionine synthase / methylenetetrahydrofolate reductase (NADH): YBT1518_23495.
  L-Selenomethionine <=> Methaneselenol. L-Selenomethionine + H2O <=> Methaneselenol + Ammonia + 2-Oxobutanoate (R04770, EC 4.4.1.11). Catalysed by methionine-gamma-lyase: YBT1518_25770.
  L-Selenomethionine <=> Selenomethionyl-tRNA(Met). ATP + L-Selenomethionine + tRNA(Met) <=> AMP + Diphosphate + Selenomethionyl-tRNA(Met) (R04773, EC 6.1.1.10). Catalysed by methionyl-tRNA synthetase: YBT1518_00165, YBT1518_27990.
  L-Selenocysteine <=> L-Selenocystathionine. O-Succinyl-L-homoserine + L-Selenocysteine <=> L-Selenocystathionine + Succinate (R04946, EC 2.5.1.48). Catalysed by cystathionine gamma-synthase: YBT1518_23500.
  2',3'-Cyclic GMP <=> Guanosine 3'-phosphate. 2',3'-Cyclic GMP + H2O <=> Guanosine 3'-phosphate (R05135, EC 3.1.4.16). Catalysed by 2',3'-cyclic-nucleotide 2'-phosphodiesterase / 3'-nucleotidase: YBT1518_15090, YBT1518_20295, YBT1518_22805; 2',3'-cyclic-nucleotide 2'-phosphodiesterase: YBT1518_20740.
  Guanosine 3'-phosphate <=> Guanosine. Guanosine 3'-phosphate + H2O <=> Guanosine + Orthophosphate (R02148, EC 3.1.3.6). Catalysed by 2',3'-cyclic-nucleotide 2'-phosphodiesterase / 3'-nucleotidase: YBT1518_15090, YBT1518_20295, YBT1518_22805.
  trans-3-Chloroacrylic acid <=> trans-3-Chloroallyl aldehyde. trans-3-Chloroallyl aldehyde + H2O <=> trans-3-Chloroacrylic acid + 2 H+ (R05237, EC 1.2.1.3). Catalysed by aldehyde dehydrogenase (NAD+): YBT1518_07440, YBT1518_15615, YBT1518_19495.
  trans-3-Chloroallyl aldehyde <=> trans-3-Chloro-2-propene-1-ol. trans-3-Chloro-2-propene-1-ol + NAD+ <=> trans-3-Chloroallyl aldehyde + NADH + H+ (R05233, EC 1.1.1.1). Catalysed by alcohol dehydrogenase: YBT1518_14255, YBT1518_19075; S-(hydroxymethyl)glutathione dehydrogenase / alcohol dehydrogenase: YBT1518_16995; acetaldehyde dehydrogenase / alcohol dehydrogenase: YBT1518_24310; alcohol dehydrogenase, propanol-preferring: YBT1518_12335.
  cis-3-Chloroacrylic acid <=> cis-3-Chloroallyl aldehyde. cis-3-Chloroallyl aldehyde + H2O <=> cis-3-Chloroacrylic acid + 2 H+ (R05238, EC 1.2.1.3). Catalysed by aldehyde dehydrogenase (NAD+): YBT1518_07440, YBT1518_15615, YBT1518_19495.
  cis-3-Chloroallyl aldehyde <=> cis-3-Chloro-2-propene-1-ol. cis-3-Chloro-2-propene-1-ol + NAD+ <=> cis-3-Chloroallyl aldehyde + NADH + H+ (R05234, EC 1.1.1.1). Catalysed by alcohol dehydrogenase: YBT1518_14255, YBT1518_19075; S-(hydroxymethyl)glutathione dehydrogenase / alcohol dehydrogenase: YBT1518_16995; acetaldehyde dehydrogenase / alcohol dehydrogenase: YBT1518_24310; alcohol dehydrogenase, propanol-preferring: YBT1518_12335.
  Chloroacetic acid <=> Chloroacetaldehyde. Chloroacetaldehyde + NAD+ + H2O <=> Chloroacetic acid + NADH + H+ (R05286, EC 1.2.1.3). Catalysed by aldehyde dehydrogenase (NAD+): YBT1518_07440, YBT1518_15615, YBT1518_19495.
  Chloroacetic acid <=> Glycolate. Chloroacetic acid + H2O <=> Glycolate + Hydrochloric acid (R05287, EC 3.8.1.2). Catalysed by 2-haloacid dehalogenase: YBT1518_18075, YBT1518_30405.
  4-Chlorocatechol <=> 5-Chloro-2-hydroxymuconic semialdehyde. 4-Chlorocatechol + Oxygen <=> 5-Chloro-2-hydroxymuconic semialdehyde (R05406, EC 1.13.11.2). Catalysed by catechol 2,3-dioxygenase: YBT1518_19380, YBT1518_24255.
  (R)-Lipoate <=> Lipoyl-AMP. ATP + (R)-Lipoate <=> Diphosphate + Lipoyl-AMP (R07770, EC 6.3.1.20). Catalysed by lipoate---protein ligase: YBT1518_06565.
  Maltose 6'-phosphate <=> Maltose. Maltose 6'-phosphate + H2O <=> Maltose + Orthophosphate (R10486, EC 3.1.3.90). Catalysed by maltose 6'-phosphate phosphatase: YBT1518_02320.
  (S)-2-Aminobutanoate <=> 2-Oxobutanoate. (S)-2-Aminobutanoate + 2-Oxoglutarate <=> 2-Oxobutanoate + L-Glutamate (R10991, EC 2.6.1.42). Catalysed by branched-chain amino acid aminotransferase: YBT1518_08005, YBT1518_10275.
  (R)-Lipoate <=> Enzyme N6-(lipoyl)lysine. ATP + (R)-Lipoate + [Lipoyl-carrier protein]-L-lysine <=> Protein N6-(lipoyl)lysine + AMP + Diphosphate (R11143, EC 6.3.1.20). Catalysed by lipoate---protein ligase: YBT1518_06565.
  Isomaltose <=> D-Glucose. Isomaltose + H2O <=> alpha-D-Glucose + D-Glucose (R01718, EC 3.2.1.10). Catalysed by oligo-1,6-glucosidase: YBT1518_22250.
  Acyl-[acyl-carrier protein] <=> Acyl phosphate. Acyl-[acyl-carrier protein] + Orthophosphate <=> Acyl phosphate + Acyl-carrier protein (R12240, EC 2.3.1.274). Catalysed by phosphate acyltransferase: YBT1518_21115.
  (R)-Lipoate <=> Lipoylprotein. ATP + (R)-Lipoate + Glycine cleavage system H <=> Lipoylprotein + AMP + Diphosphate (R12433, EC 6.3.1.20). Catalysed by lipoate---protein ligase: YBT1518_06565.
  Dihydrolipoate <=> Dihydrolipoyl-AMP. ATP + Dihydrolipoate <=> Dihydrolipoyl-AMP + Diphosphate (R12434). Catalysed by lipoate---protein ligase: YBT1518_06565.
  Acyl-[acyl-carrier protein] + Malonyl-[acyl-carrier protein] <=> 3-Oxoacyl-[acyl-carrier protein] + CO2 + Acyl-carrier protein (R02768, EC 2.3.1.179). Catalysed by 3-oxoacyl-[acyl-carrier-protein] synthase II: YBT1518_06930.

Other genes on the map:
  YBT1518_29885: F0F1 ATP synthase subunit A [K02108]
  YBT1518_29875: F0F1 ATP synthase subunit B [K02109]
  YBT1518_29880: F0F1 ATP synthase subunit C [K02110]
  YBT1518_29865: F0F1 ATP synthase subunit alpha [K02111; EC 7.1.2.2, 7.2.2.1]
  YBT1518_29855: F0F1 ATP synthase subunit beta [K02112; EC 7.1.2.2, 7.2.2.1]
  YBT1518_29870: F0F1 ATP synthase subunit delta [K02113]
  atpC (YBT1518_29850): F0F1 ATP synthase subunit epsilon [K02114]
  YBT1518_29860: F0F1 ATP synthase subunit gamma [K02115]
  YBT1518_21885: cytochrome c oxidase subunit I [K02274; EC 7.1.1.9]
  YBT1518_21890: cytochrome c oxidase subunit II [K02275; EC 7.1.1.9]
  YBT1518_21880: cytochrome c oxidase subunit III [K02276; EC 7.1.1.9]
  YBT1518_21875: cytochrome c oxidase subunit IV [K02277; EC 7.1.1.9]
  nagB (YBT1518_22445): glucosamine-6-phosphate deaminase [K02564; EC 3.5.99.6]
  YBT1518_27150: pyridine nucleotide-disulfide oxidoreductase [K03885; EC 1.6.5.9]
  YBT1518_27470: NADH dehydrogenase [K03885; EC 1.6.5.9]
  YBT1518_28165: NADH dehydrogenase [K03885; EC 1.6.5.9]
  YBT1518_08640: Menaquinol-cytochrome c reductase iron-sulfur subunit [K03886; EC 7.1.1.8]
  YBT1518_08645: cytochrome b6 [K03887; EC 7.1.1.8]
  YBT1518_08650: Menaquinone-cytochrome C oxidoreductase, cytochrome C subunit [K03888; EC 7.1.1.8]
  YBT1518_08780: penicillin-binding protein [K05366; EC 2.4.99.28, 3.4.16.4]
  YBT1518_12660: penicillin-binding protein 1A [K05366; EC 2.4.99.28, 3.4.16.4]
  YBT1518_00045: D-alanyl-D-alanine carboxypeptidase [K07258; EC 3.4.16.4]
  YBT1518_07400: D-alanyl-D-alanine carboxypeptidase [K07258; EC 3.4.16.4]
  YBT1518_08370: D-alanyl-D-alanine carboxypeptidase [K07258; EC 3.4.16.4]
  YBT1518_10865: D-alanyl-D-alanine carboxypeptidase [K07258; EC 3.4.16.4]
  YBT1518_13530: D-alanyl-D-alanine carboxypeptidase [K07258; EC 3.4.16.4]
  YBT1518_14080: D-alanyl-D-alanine carboxypeptidase [K07258; EC 3.4.16.4]
  YBT1518_22570: D-alanyl-D-alanine carboxypeptidase [K07258; EC 3.4.16.4]
  YBT1518_27840: D-alanyl-D-alanine carboxypeptidase [K07258; EC 3.4.16.4]
  YBT1518_30305: D-alanyl-D-alanine carboxypeptidase [K07258; EC 3.4.16.4]
  YBT1518_11425: D-alanyl-D-alanine carboxypeptidase [K07260; EC 3.4.17.14]
  YBT1518_17815: D-alanyl-D-alanine carboxypeptidase [K07260; EC 3.4.17.14]
  YBT1518_19325: D-alanyl-D-alanine carboxypeptidase [K07260; EC 3.4.17.14]
  YBT1518_24980: D-alanyl-D-alanine carboxypeptidase [K07260; EC 3.4.17.14]
  YBT1518_26840: D-alanyl-D-alanine carboxypeptidase [K07260; EC 3.4.17.14]
  YBT1518_21455: Cell division protein FtsI [K08384]
  YBT1518_21460: penicillin-binding protein [K08724]
  YBT1518_06465: penicillin-binding protein 1 [K12555; EC 2.4.99.28, 3.4.16.4]
  YBT1518_08300: penicillin-binding protein 1F (PBP-1F) [K12555; EC 2.4.99.28, 3.4.16.4]
  YBT1518_00795: hypothetical protein [K16937; EC 1.8.5.2]
  YBT1518_24195: hypothetical protein [K16937; EC 1.8.5.2]
  YBT1518_30235: Multimodular transpeptidase-transglycosylase [K21464; EC 2.4.99.28, 3.4.16.4]
  YBT1518_13960: penicillin-binding protein [K21465]
  YBT1518_14520: penicillin-binding Protein dimerization domain family protein [K21465]
  YBT1518_16830: penicillin-binding protein [K21465]
  YBT1518_23585: penicillin-binding protein [K21465]
  YBT1518_11035: acyl carrier protein [K24111]

This pathway is Metabolic pathways - Bacillus thuringiensis YBT-1518.
KEGG pathway bthu01100

Modules complete in this genome:
  Lysine biosynthesis, DAP aminotransferase pathway, aspartate => lysine (M00527)
  Valine/isoleucine biosynthesis, pyruvate => valine / 2-oxobutanoate => isoleucine (M00019)
  Cysteine biosynthesis, serine => cysteine (M00021)
  Shikimate pathway, phosphoenolpyruvate + erythrose-4P => chorismate (M00022)
  Tryptophan biosynthesis, chorismate => tryptophan (M00023)
  Riboflavin biosynthesis, plants and bacteria, GTP => riboflavin/FMN/FAD (M00125)
  Tetrahydrofolate biosynthesis, GTP => THF (M00126)
  C10-C20 isoprenoid biosynthesis, bacteria (M00364)
  Histidine biosynthesis, PRPP => histidine (M00026)
  Ornithine biosynthesis, glutamate => ornithine (M00028)
  De novo purine biosynthesis, PRPP + glutamine => IMP (M00048)
  Adenine ribonucleotide biosynthesis, IMP => ADP,ATP (M00049)
  Guanine ribonucleotide biosynthesis, IMP => GDP,GTP (M00050)
  Pyrimidine ribonucleotide biosynthesis, UMP => UDP/UTP,CDP/CTP (M00052)
  Deoxyribonucleotide biosynthesis, ADP/GDP/CDP/UDP => dATP/dGTP/dCTP/dUTP (M00053)
  Methionine salvage pathway (M00034)
  beta-Oxidation, acyl-CoA synthesis (M00086)
  Polyamine biosynthesis, arginine => agmatine => putrescine => spermidine (M00133)
  GABA biosynthesis, eukaryotes, putrescine => GABA (M00135)
  C1-unit interconversion, prokaryotes (M00140)
  Histidine degradation, histidine => N-formiminoglutamate => glutamate (M00045)
  Citrate cycle, first carbon oxidation, oxaloacetate => 2-oxoglutarate (M00010)
  Citrate cycle, second carbon oxidation, 2-oxoglutarate => oxaloacetate (M00011)
  Glyoxylate cycle (M00012)
  Glycolysis, core module involving three-carbon compounds (M00002)
  Gluconeogenesis, oxaloacetate => fructose-6P (M00003)
  Pentose phosphate pathway (Pentose phosphate cycle) (M00004)
  PRPP biosynthesis, ribose-5P => PRPP (M00005)
  Pentose phosphate pathway, oxidative phase, glucose-6P => ribulose-5P (M00006)
  Glycolysis (Embden-Meyerhof pathway), glucose => pyruvate (M00001)
  NAD biosynthesis, aspartate => quinolinate => NAD (M00115)
  Menaquinone biosynthesis, chorismate (+ polyprenyl-PP) => menaquinol (M00116)
  Pantothenate biosynthesis, valine/L-aspartate => pantothenate (M00119)
  Lysine biosynthesis, acetyl-DAP pathway, aspartate => lysine (M00525)
  Pentose phosphate pathway, non-oxidative phase, fructose-6P => ribose-5P (M00007)
  Citrate cycle (TCA cycle, Krebs cycle) (M00009)
  Proline biosynthesis, glutamate => proline (M00015)
  Methionine biosynthesis, aspartate => homoserine => methionine (M00017)
  Threonine biosynthesis, aspartate => homoserine => threonine (M00018)
  Coenzyme A biosynthesis, pantothenate => CoA (M00120)
  Biotin biosynthesis, pimeloyl-ACP/CoA => biotin (M00123)
  C5 isoprenoid biosynthesis, non-mevalonate pathway (M00096)
  Cytochrome bc1 complex respiratory unit (M00151)
  Cytochrome c oxidase, prokaryotes (M00155)
  UDP-Glc biosynthesis, Glc => UDP-Glc (M00549)
  Glycine cleavage system (M00621)
  Cytochrome aa3-600 menaquinol oxidase (M00416)
  Isoleucine biosynthesis, threonine => 2-oxobutanoate => isoleucine (M00570)
  Pimeloyl-ACP biosynthesis, BioC-BioH pathway, malonyl-ACP => pimeloyl-ACP (M00572)
  F-type ATPase, prokaryotes and chloroplasts (M00157)
  Phosphate acetyltransferase-acetate kinase pathway, acetyl-CoA => acetate (M00579)
  Leucine biosynthesis, 2-oxoisovalerate => 2-oxoisocaproate (M00432)
  Fatty acid biosynthesis, initiation (M00082)
  Fatty acid biosynthesis, elongation (M00083)
  Pyruvate oxidation, pyruvate => acetyl-CoA (M00307)
  Cysteine biosynthesis, methionine => cysteine (M00609)
  Phosphatidylethanolamine (PE) biosynthesis, PA => PS => PE (M00093)
  Arginine biosynthesis, ornithine => arginine (M00844)
  Siroheme biosynthesis, glutamyl-tRNA => siroheme (M00846)
  dTDP-L-Rha biosynthesis, Glc-1P => dTDP-L-Rha (M00793)
  Glycogen biosynthesis, glucose-1P => glycogen/starch (M00854)
  Lipoic acid biosynthesis, animals and bacteria, octanoyl-ACP => dihydrolipoyl-H => dihydrolipoyl-E2 (M00883)
  Molybdenum cofactor biosynthesis, GTP => molybdenum cofactor (M00880)
  UDP-L-FucNAc biosynthesis, UDP-GlcNAc => UDP-L-FucNAc (M00923)
  Proline degradation, proline => glutamate (M00970)
  Proline metabolism (M00972)
  Heme biosynthesis, bacteria, glutamyl-tRNA => coproporphyrin III => heme (M00926)
  UDP-GlcNAc biosynthesis, prokaryotes, Fru-6P => UDP-GlcNAc (M00909)
  Pyridoxal phosphate biosynthesis, R5P + glyceraldehyde-3P + glutamine => pyridoxal-P (M00916)
  Thiamine salvage pathway, HMP/HET => TMP (M00899)
  UDP-MurNAc biosynthesis, Fru-6P => UDP-MurNAc (M00995)
  PreQ1 biosynthesis, GTP => 7-Aminomethyl-7-deazaguanine (M00988)
  Petrobactin biosynthesis, spermidine => petrobactin (M01060)
  Methylcitrate cycle (M00982)
  UDP-XylNAc biosynthesis, UDP-GlcNAc => UDP-XylNAc (M01005)

Related pathways:
  Glycolysis / Gluconeogenesis; Citrate cycle (TCA cycle); Pentose phosphate pathway; Pentose and glucuronate interconversions; Fructose and mannose metabolism; Galactose metabolism; Ascorbate and aldarate metabolism; Fatty acid biosynthesis; Fatty acid degradation; Ubiquinone and other terpenoid-quinone biosynthesis; Oxidative phosphorylation; Arginine biosynthesis; Purine metabolism; Pyrimidine metabolism; Alanine, aspartate and glutamate metabolism; Glycine, serine and threonine metabolism; Monobactam biosynthesis; Cysteine and methionine metabolism; Valine, leucine and isoleucine degradation; Valine, leucine and isoleucine biosynthesis; Lysine biosynthesis; Lysine degradation; Penicillin and cephalosporin biosynthesis; Arginine and proline metabolism; Carbapenem biosynthesis; Histidine metabolism; Tyrosine metabolism; Phenylalanine metabolism; Chlorocyclohexane and chlorobenzene degradation; Benzoate degradation; Tryptophan metabolism; Phenylalanine, tyrosine and tryptophan biosynthesis; Novobiocin biosynthesis; beta-Alanine metabolism; Taurine and hypotaurine metabolism; Phosphonate and phosphinate metabolism; Selenocompound metabolism; Cyanoamino acid metabolism; D-Amino acid metabolism; Glutathione metabolism; Starch and sucrose metabolism; Amino sugar and nucleotide sugar metabolism; Streptomycin biosynthesis; Polyketide sugar unit biosynthesis; Acarbose and validamycin biosynthesis; O-Antigen nucleotide sugar biosynthesis; O-Antigen repeat unit biosynthesis; Exopolysaccharide biosynthesis; Peptidoglycan biosynthesis; Teichoic acid biosynthesis; Glycerolipid metabolism; Inositol phosphate metabolism; Glycerophospholipid metabolism; alpha-Linolenic acid metabolism; Pyruvate metabolism; Xylene degradation; Chloroalkane and chloroalkene degradation; Naphthalene degradation; Aminobenzoate degradation; Glyoxylate and dicarboxylate metabolism; Nitrotoluene degradation; Propanoate metabolism; Styrene degradation; Butanoate metabolism; C5-Branched dibasic acid metabolism; One carbon pool by folate; Methane metabolism; Carbon fixation by Calvin cycle; Other carbon fixation pathways; Thiamine metabolism; Riboflavin metabolism; Vitamin B6 metabolism; Nicotinate and nicotinamide metabolism; Pantothenate and CoA biosynthesis; Biotin metabolism; Lipoic acid metabolism; Folate biosynthesis; Porphyrin metabolism; Terpenoid backbone biosynthesis; Pinene, camphor and geraniol degradation; Nitrogen metabolism; Sulfur metabolism; Biosynthesis of various plant secondary metabolites; Biosynthesis of unsaturated fatty acids; Biosynthesis of siderophore group nonribosomal peptides
